AGORA2 Escherichia coli O104 H4 str 09 7901: Miscellaneous
Organism: Escherichia coli O104 H4 str 09 7901
15 reactions and 33 genes.

1. ADP:alpha-D-aldose-1-phosphate adenylyltransferase
   ADP + beta-L-Aldose 1-phosphate <-> ADP-aldose + phosphate  (cytosol)
   Genes: WP_001090348.1

2. Amide hydrolase
   Amide + H2O <-> R total + Ammonium  (cytosol)
   Genes: WP_001298964.1 or EUEG_RS01410

3. cyclic 2,3-diphosphoglycerate synthase
   2,3-bisphosphonato-D-glycerate(5-) + ATP + H+ <-> ADP + Cyclic 2,3-bisphospho-D-glycerate + phosphate  (cytosol)
   Genes: EUEG_RS07930 or WP_001219242.1

4. D-Glyceraldehyde 3-phosphate phosphatase
   L-arginine + Glyceraldehyde 3-phosphate <-> H+ + L-N2-(2-Carboxyethyl)arginine + phosphate  (cytosol)
   Genes: EUEG_RS05300 or WP_000357259.1

5. Carboxylic Acid Dissociation, EC 4.2.1.1
   CO2 + H2O <-> H+ + Bicarbonate  (cytosol)
   Genes: EUEG_RS21170 or WP_000658652.1 or EUEG_RS22315 or WP_000651599.1
   MetaNetX MNXR2856

6. Peptidylproline Cis-Trans-Isomerase, EC 5.2.1.8
   Peptidylproline-(Omega=0) <-> Peptidylproline-(Omega=180)  (cytosol)
   Genes: WP_000969376.1 or WP_000861334.1
   Rhea 16240; KEGG R04273

7. Aminoacyl-tRNA Aminoacylhydrolase, EC 3.1.1.29
   N-Substituted-Aminoacyl-tRNA + H2O -> N-Substituted-Amino-Acid + tRNA  (cytosol)
   Genes: EUEG_RS02090
   Rhea 54451; KEGG R04238

8. S-Adenosyl-L-Methionine:2- (3-Carboxy-3-Aminopropyl)-L-Histidine Methyltransferase, EC 2.1.1.98
   Peptide-2-[3-Carboxy-3-(Methylammonio)Propyl]-L-Histidine + S-Adenosyl-L-homocysteine + H+ <-> Peptide-2-(3-Carboxy-3-Aminopropyl)-L-Histidine + S-Adenosyl-L-methionine  (cytosol)
   Genes: WP_000068701.1
   Rhea 36422; KEGG R04481

9. alcohol:NAD+ oxidoreductase
   2-Hydroxymethylnaphthalene + NAD+ <-> 2-Naphthaldehyde + H+ + NADH  (cytosol)
   Genes: EUEG_RS01810 or EUEG_RS23510 or WP_000061766.1 or EUEG_RS27410 or WP_001386983.1 or EUEG_RS16135 or WP_000645195.1 or EUEG_RS14805 or EUEG_RS03275 or WP_000737352.1 or EUEG_RS21230

10. alcohol:NAD+ oxidoreductase
   1-Hydroxymethylnaphthalene + NAD+ <-> 1-Naphthaldehyde + H+ + NADH  (cytosol)
   Genes: EUEG_RS01810 or EUEG_RS23510 or WP_000061766.1 or EUEG_RS27410 or WP_001386983.1 or EUEG_RS16135 or WP_000645195.1 or EUEG_RS14805 or WP_000737352.1 or EUEG_RS21230 or EUEG_RS03275

11. NAD+:peptide-diphthamide N-(ADP-D-ribosyl)transferase
   NAD+ + Peptide diphthamide <-> H+ + Nicotinamide + Peptide N-(ADP-D-ribosyl)diphthamide  (cytosol)
   Genes: EUEG_RS22995 or WP_000477808.1

12. primary_alcohol:NAD+ oxidoreductase
   Primary alcohol + NAD+ <-> Aldehyde + H+ + NADH  (cytosol)
   Genes: WP_000061766.1 or EUEG_RS27410 or WP_000645195.1 or EUEG_RS16135 or WP_001386983.1 or WP_000737352.1 or EUEG_RS21230 or EUEG_RS03275 or EUEG_RS14805 or EUEG_RS01810 or EUEG_RS23510

13. [Acetyl-CoA carboxylase] phosphate phosphohydrolase
   [Acetyl-CoA carboxylase] phosphate + H2O <-> [Acetyl-CoA carboxylase] + H+ + phosphate  (cytosol)
   Genes: WP_000057871.1 or WP_000482901.1

14. Peroxidase (Multiple Substrates), EC 1.11.1.21, 1.11.1.6, 1.11.1.7
   Hydrogen peroxide + methanol -> formaldehyde + 2 H2O  (cytosol)
   Genes: (EUEG_RS01480 or EUEG_RS13345) or (WP_001199172.1 or EUEG_RS01480)
   Rhea 30694; KEGG R00602; MetaNetX MNXR103159

15. Secondary_alcohol:NAD+ oxidoreductase
   Secondary alcohol + NAD+ <-> H+ + Ketone + NADH  (cytosol)
   Genes: EUEG_RS01810 or EUEG_RS23510 or EUEG_RS21230 or WP_000737352.1 or EUEG_RS03275 or EUEG_RS14805 or WP_000061766.1 or EUEG_RS27410 or WP_000645195.1 or WP_001386983.1 or EUEG_RS16135

Genes: WP_001090348.1, WP_001298964.1, EUEG_RS01410, EUEG_RS07930, WP_001219242.1, EUEG_RS05300, WP_000357259.1, EUEG_RS21170, WP_000658652.1, EUEG_RS22315, WP_000651599.1, WP_000969376.1, WP_000861334.1, EUEG_RS02090, WP_000068701.1, EUEG_RS01810, EUEG_RS23510, WP_000061766.1, EUEG_RS27410, WP_001386983.1, EUEG_RS16135, WP_000645195.1, EUEG_RS14805, EUEG_RS03275, WP_000737352.1, EUEG_RS21230, EUEG_RS22995, WP_000477808.1, WP_000057871.1, WP_000482901.1, EUEG_RS01480, EUEG_RS13345, WP_001199172.1